Glycosphingolipid biosynthesis - neo-lactoseries in an organism or community that the file does not name
Subsystem of C4GEM_v3 (hageman/DigiGEM), a genome-scale metabolic model of an organism or community that the file does not name. It holds 7 reactions.

- GDP-L-fucose + Paragloboside <-> GDP + IV2Fuc-nLc4Cer in the cytosol. galactoside 2-alpha-L-fucosyltransferase / xyloglucan alpha-(1,2)-fucosyltransferase (FUT1) (FT1) (EC 2.4.1.69), no gene assigned.
- GDP-L-fucose + nLc5Cer <-> GDP + Type II B antigen in the cytosol. galactoside 2-alpha-L-fucosyltransferase / xyloglucan alpha-(1,2)-fucosyltransferase (FUT1) (FT1) (EC 2.4.1.-), no gene assigned.
- G00057 + GDP-L-fucose <-> GDP + Type IIIH glycolipid in the cytosol. galactoside 2-alpha-L-fucosyltransferase / xyloglucan alpha-(1,2)-fucosyltransferase (FUT1) (FT1) (EC 2.4.1.69), no gene assigned.
- GDP-L-fucose + nLc6Cer <-> GDP + VI2Fuc-nLc6 in the cytosol. galactoside 2-alpha-L-fucosyltransferase / xyloglucan alpha-(1,2)-fucosyltransferase (FUT1) (FT1) (EC 2.4.1.69), no gene assigned.
- G00073 + GDP-L-fucose <-> G00074 + GDP in the cytosol. galactoside 2-alpha-L-fucosyltransferase / xyloglucan alpha-(1,2)-fucosyltransferase (FUT1) (FT1) (EC 2.4.1.69), no gene assigned.
- GDP-L-fucose + iso-nLc8Cer <-> GDP + Monofucosyllactoisooctaosylceramide in the cytosol. galactoside 2-alpha-L-fucosyltransferase / xyloglucan alpha-(1,2)-fucosyltransferase (FUT1) (FT1) (EC 2.4.1.69), no gene assigned.
- GDP-L-fucose + Monofucosyllactoisooctaosylceramide <-> G00079 + GDP in the cytosol. galactoside 2-alpha-L-fucosyltransferase / xyloglucan alpha-(1,2)-fucosyltransferase (FUT1) (FT1) (EC 2.4.1.69), no gene assigned.